One subsystem of Lactobacillus_coryniformis_subsp_coryniformis_CECT_5711 (opencobra/cobratoolbox), a genome-scale metabolic model of Loigolactobacillus coryniformis: 4 reactions and 5 genes.

- H+ + Oxaloacetate → CO2 + pyruvate in the cytosol. Oxaloacetate Decarboxylase (EC 1.1.1.38, 1.1.1.40, 4.1.1.3), encoded by g.25201.CDS.229.
- ATP + D-glycerate → 3-Phospho-D-glycerate + ADP + H+ in the cytosol. ATP:(R)-Glycerate 3-Phosphotransferase Ec:2.7.1.31, encoded by (g.25201.CDS.663 or g.25201.CDS.1480) or g.25201.CDS.802.
- Isocitrate + NADP+ ⇌ oxalatosuccinate(3-) + H+ + NADPH in the cytosol. Isocitrate:NADP+ Oxidoreductase (Decarboxylating) Ec:1.1.1.42, encoded by g.25201.CDS.1368.
- oxalatosuccinate(3-) + H+ → 2-Oxoglutarate + CO2 in the cytosol. Oxalosuccinate:NADP+ Oxidoreductase (Decarboxylating) Ec:1.1.1.42, encoded by g.25201.CDS.1368.

Genes: g.25201.CDS.229, g.25201.CDS.1368, g.25201.CDS.663, g.25201.CDS.1480, g.25201.CDS.802

Subsystem: Unassigned